phytyl diphosphate biosynthesis in Ruthenibacterium lactatiformans (metagenomic species pangenome msp_0172)
Subsystem of Gut microbiome atlas model msp_0172, a genome-scale metabolic model of Ruthenibacterium lactatiformans (metagenomic species pangenome msp_0172). It holds 3 reactions.
The model file names no subsystems; reactions are grouped by the subsystem or pathway that their identifiers have in BiGG, VMH, KEGG or MetaCyc, so a group may be only a fragment of its pathway.

1. dihydrogeranylgeranyl-diphosphate:NADP+ oxidoreductase, EC 1.3.1.-
   NADPH + H+ + Geranylgeranyl diphosphate -> NADP + Dihydrogeranylgeranyl diphosphate  (cytosol)

2. tetrahydrogeranylgeranyl-diphosphate:NADP+ oxidoreductase, EC 1.3.1.-
   NADPH + H+ + Dihydrogeranylgeranyl diphosphate <-> NADP + Tetrahydrogeranylgeranyl diphosphate  (cytosol)

3. phytyl-diphosphate:NADP+ oxidoreductase, EC 1.3.1.-
   NADPH + H+ + Tetrahydrogeranylgeranyl diphosphate <-> NADP + Phytyl diphosphate  (cytosol)